Methionine and cysteine metabolism in Streptococcus agalactiae FSL S3 603
Subsystem of AGORA2 Streptococcus agalactiae FSL S3 603, a genome-scale metabolic model of Streptococcus agalactiae FSL S3 603, version 2.01. It holds 23 reactions and 27 genes.

1. cystathionine b-lyase, EC 4.4.1.8
   L-cystathionine + Water => L-homocysteine + Ammonium + Pyruvate  (cytosol)
   Genes: WP_000568321.1 or SAG0030_RS114920

2. Adenosylhomocysteinase, EC 3.3.1.1
   S-Adenosyl-L-homocysteine + Water <=> Adenosine + L-homocysteine  (cytosol)
   Genes: WP_000128169.1 or SAG0030_RS118080 or WP_000158738.1

3. O-Acetyl-L-homoserine acetate-lyase, EC 2.5.1.49
   O-Acetyl-L-homoserine + Reduced thioredoxin + thiosulfate(2-) <=> Acetate + proton + L-homocysteine + Sulfite + Oxidized thioredoxin  (cytosol)

4. cysteine synthase (Thiosulfate), EC 2.5.1.47
   O-Acetyl-L-serine + Reduced thioredoxin + thiosulfate(2-) <=> Acetate + L-cysteine + proton + Sulfite + Oxidized thioredoxin  (cytosol)
   Genes: SAG0030_RS118765

5. Cysteine Desulfhydrase, EC 4.4.1.1
   L-cysteine + Water => Hydrogen sulfide + Ammonium + Pyruvate  (cytosol)
   Genes: SAG0030_RS114920 or WP_000568321.1

6. cysteine synthase, EC 2.5.1.47
   O-Acetyl-L-serine + Hydrogen sulfide => Acetate + L-cysteine + proton  (cytosol)
   Genes: SAG0030_RS118765

7. 3-sulfolactate bisulfite-lyase
   3-Sulfolactate <=> proton + Pyruvate + Sulfite  (cytosol)
   Genes: WP_001116200.1 or SAG0030_RS122015

8. 3-Mercaptopyruvate:Cyanide Sulfurtransferase, EC 2.8.1.2
   3-mercaptopyruvate + Sulfite => Pyruvate + thiosulfate(2-)  (cytosol)
   Genes: WP_000009965.1 or SAG0030_RS121405

9. L-methionine-S-oxide reductase, reversible, EC 1.8.4.13, 1.8.4.14
   L-Methionine Sulfoxide + Reduced thioredoxin <=> Water + L-methionine + Oxidized thioredoxin  (cytosol)
   Genes: SAG0030_RS122130

10. Methionine Adenosyltransferase, EC 2.5.1.6
   ATP + Water + L-methionine => S-Adenosyl-L-methionine + hydrogenphosphate + Diphosphate  (cytosol)
   Genes: SAG0030_RS114375 or SAG0030_RS117605

11. Methyltransferase, EC 2.1.1.-
   5 Methyltetrahydropteroyltri L glutamate + S-Adenosyl-L-homocysteine + proton <=> S-Adenosyl-L-methionine + Tetrahydropteroyltri L glutamate  (cytosol)
   Genes: WP_000241575.1 or SAG0030_RS120120

12. S-adenosyl-L-methionine:S-adenosyl-L-methionine 3-amino-3-carboxypropyltransferase
   3 S-Adenosyl-L-methionine <=> 3 5-Methylthioadenosine + 4 proton + Nicotianamine  (cytosol)
   Genes: SAG0030_RS118765

13. homocysteine S-methyltransferase, EC 2.1.1.10
   S-Adenosyl-L-methionine + L-homocysteine => S-Adenosyl-L-homocysteine + proton + L-methionine  (cytosol)
   Genes: SAG0030_RS115395 or WP_000532338.1

14. S-adenosylhomocysteine nucleosidase reversible, EC 3.2.2.9
   S-Adenosyl-L-homocysteine + Water <=> Adenine + S-Ribosyl-L-homocysteine  (cytosol)
   Genes: SAG0030_RS122240 and SAG0030_RS122240

15. S-ribosylhomocysteine cleavage enzyme, EC 4.4.1.21
   S-Ribosyl-L-homocysteine => 4,5-dihydroxy-2,3-pentanedione + L-homocysteine  (cytosol)
   Genes: SAG0030_RS118630

16. Homocysteine Methyltransferase, EC 2.1.1.10
   L-homocysteine + S-Methyl-L-methionine => proton + 2 L-methionine  (cytosol)
   Genes: WP_000532338.1 or SAG0030_RS115395

17. 5-MethyltetrahydrofolateL-homocysteine S-methyltransferase, EC 2.1.1.13
   5-Methyltetrahydrofolate + L-homocysteine <=> proton + L-methionine + 5,6,7,8-Tetrahydrofolate  (cytosol)

18. 5 methyltetrahydropteroyltriglutamate homocysteine S methyltransferase, EC 2.1.1.14
   5 Methyltetrahydropteroyltri L glutamate + L-homocysteine => L-methionine + Tetrahydropteroyltri L glutamate  (cytosol)
   Genes: WP_000241575.1 or SAG0030_RS120120

19. homoserine O-trans-acetylase, EC 2.3.1.31
   Acetyl-CoA + L-homoserine <=> O-Acetyl-L-homoserine + Coenzyme A  (cytosol)

20. 3-Mercaptolactate:NAD+ Oxidoreductase, EC 1.1.1.27
   3-Mercaptolactate + Nicotinamide adenine dinucleotide <=> proton + 3-mercaptopyruvate + Nicotinamide adenine dinucleotide - reduced  (cytosol)
   Genes: WP_000127488.1 or SAG0030_RS114260 or SAG0030_RS120625 or WP_000197053.1

21. 3-Mercaptopyruvate Sulfurtransferase, EC 2.8.1.2
   hydrogen cyanide + 3-mercaptopyruvate => proton + Pyruvate + thiocyanate  (cytosol)
   Genes: SAG0030_RS121405 or WP_000009965.1

22. Serine acetyltransferase (EC 2.3.1.30)
   Acetyl-CoA + L-serine => O-Acetyl-L-serine + Coenzyme A  (cytosol)
   Genes: SAG0030_RS119890 or cysE [WP_000539954.1]

23. L-Serine Ammonia-Lyase Ec:4.3.1.17
   L-serine => Ammonium + Pyruvate  (cytosol)
   Genes: SAG0030_RS116320 and SAG0030_RS116325